Pathway: DNA replication - Saccharolobus islandicus M.16.27
KEGG pathway sim03030
Organism: Saccharolobus islandicus M.16.27 (Prokaryotes > Archaea > Thermoproteota > Saccharolobus)
Derived from the reference map by orthology, which does not show that the pathway is active here.
Class: Genetic Information Processing > Replication and repair

## Genes
* M1627_2121: TOPRIM domain protein [K02316; EC 2.7.7.101]
* M1627_0178: ribonuclease HII [K03470; EC 3.1.26.4]
* M1627_2120: DNA polymerase B exonuclease [K02319; EC 2.7.7.7]
* M1627_1692: DNA polymerase B region [K02319; EC 2.7.7.7]
* M1627_2910: DNA polymerase II (DNA polymerase B2) carboxy-end [K02319; EC 2.7.7.7]
* M1627_1417: MCM family protein [K10726; EC 5.6.2.3]
* M1627_1237: DNA primase small subunit [K02683; EC 2.7.7.102]
* M1627_1687: DNA primase, large subunit [K18882]
* M1627_1238: proliferating cell nuclear antigen PcnA [K04802]
* M1627_1814: proliferating cell nuclear antigen PcnA [K04802]
* M1627_1822: proliferating cell nuclear antigen-like protein [K04802]
* M1627_1424: Replication factor C [K04801]
* M1627_1423: AAA ATPase central domain protein [K04800]
* M1627_2023: DNA ligase I, ATP-dependent Dnl1 [K10747; EC 6.5.1.1, 6.5.1.6, 6.5.1.7]
